NM10 (wtscott31/megasphaera-mjr8396c-gem): L-lysine degradation I
Organism: an organism or community that the file does not name
5 reactions and 2 genes.

1. 3-aminopropanal:NAD+ oxidoreductase, EC 1.2.1.3
   2 H+ + NADH + beta-Alanine <-> H2O + NAD + 3-Aminopropanal  (cytosol)
   Genes: APHY01000022_1_105

2. 5-Aminopentanoate:2-oxoglutarate aminotransferase, EC 2.6.1.48
   2-Oxoglutarate + 5-Aminopentanoate <-> L-Glutamate + 5-Oxopentanoate  (cytosol)
   Genes: APHY01000027_1_43

3. glutarate-semialdehyde:NAD+ oxidoreductase, EC 1.2.1.20
   H2O + NAD + 5-Oxopentanoate <-> 2 H+ + NADH + Glutarate  (cytosol)
   Genes: APHY01000022_1_105

4. 4-aminobutanal:NAD+ 1-oxidoreductase, EC 1.2.1.3
   H2O + NAD + 4-Aminobutanal -> 2 H+ + NADH + GABA  (cytosol)
   Genes: APHY01000022_1_105

5. 1-pyrroline dehydrogenase, EC 1.2.1.19
   2 H2O + NAD + 1-Pyrroline -> 2 H+ + NADH + GABA  (cytosol)
   Genes: APHY01000022_1_105

Genes: APHY01000022_1_105, APHY01000027_1_43